Metabolic pathways - Neorhizobium petrolearium (part 5 of 10)
KEGG pathway npm01100
Organism: Neorhizobium petrolearium (Prokaryotes > Bacteria > Alphaproteobacteria > Neorhizobium)
The steps and any description are KEGG's general ones. This genome's genes are matched to them by orthology.
Only part of this genome's gene assignments is listed here.

[Pimeloyl-ACP biosynthesis, BioC-BioH pathway, malonyl-ACP => pimeloyl-ACP (module M00572, partly present)]
6. Glutaryl-[acp] methyl ester <=> 3-Ketopimeloyl-[acp] methyl ester. Glutaryl-[acp] methyl ester + Malonyl-[acyl-carrier protein] <=> 3-Ketopimeloyl-[acp] methyl ester + CO2 + Acyl-carrier protein (R10119, EC 2.3.1.179, 2.3.1.41). Catalysed by 3-oxoacyl-[acyl-carrier-protein] synthase I: fabB; 3-oxoacyl-[acyl-carrier-protein] synthase II: fabF, QEO92_10450, QEO92_10455.
7. 3-Ketopimeloyl-[acp] methyl ester <=> 3-Hydroxypimeloyl-[acp] methyl ester. 3-Ketopimeloyl-[acp] methyl ester + NADPH + H+ <=> 3-Hydroxypimeloyl-[acp] methyl ester + NADP+ (R10120, EC 1.1.1.100). Catalysed by 3-oxoacyl-[acyl-carrier protein] reductase: QEO92_04345, fabG, QEO92_07915, QEO92_13680, QEO92_14145, QEO92_18890, QEO92_18965, QEO92_20155, QEO92_20965, QEO92_22860, QEO92_24015, QEO92_28135.
8. 3-Hydroxypimeloyl-[acp] methyl ester <=> Enoylpimeloyl-[acp] methyl ester. 3-Hydroxypimeloyl-[acp] methyl ester <=> Enoylpimeloyl-[acp] methyl ester + H2O (R10121, EC 4.2.1.59). Catalysed by 3-hydroxyacyl-[acyl-carrier-protein] dehydratase: fabZ, QEO92_10460.
9. Enoylpimeloyl-[acp] methyl ester <=> Pimeloyl-[acyl-carrier protein] methyl ester. Enoylpimeloyl-[acp] methyl ester + NADPH + H+ <=> Pimeloyl-[acyl-carrier protein] methyl ester + NADP+ (R10122, EC 1.3.1.10). Catalysed by enoyl-[acyl-carrier protein] reductase I: fabI.
10. Pimeloyl-[acyl-carrier protein] methyl ester <=> Pimeloyl-[acyl-carrier protein]. Reaction R09725.

[Catechol meta-cleavage, catechol => acetyl-CoA / 4-methylcatechol => propanoyl-CoA (module M00569, partly present)]
1. Catechol <=> 2-Hydroxymuconate semialdehyde. Catechol + Oxygen <=> 2-Hydroxymuconate semialdehyde (R00816, EC 1.13.11.2). Catalysed by catechol 2,3-dioxygenase: QEO92_31590; catechol 2,3-dioxygenase: QEO92_03780.
2. 2-Hydroxymuconate semialdehyde <=> 2-Hydroxymuconate. Reaction R02762.
3. 2-Hydroxymuconate <=> gamma-Oxalocrotonate (R03966, EC 5.3.2.6). Catalysed by 4-oxalocrotonate tautomerase: QEO92_22865.
4. gamma-Oxalocrotonate <=> 2-Hydroxy-2,4-pentadienoate. Reaction R02602.
5. 2-Hydroxy-2,4-pentadienoate <=> 4-Hydroxy-2-oxopentanoate. Reaction R02601.
6. 4-Hydroxy-2-oxopentanoate <=> Pyruvate + Acetaldehyde. Acetaldehyde + Pyruvate <=> 4-Hydroxy-2-oxopentanoate (R00750, EC 4.1.3.39). Catalysed by 4-hydroxy-2-oxovalerate/4-hydroxy-2-oxohexanoate aldolase: dmpG (QEO92_31660).
7. Acetaldehyde <=> Acetyl-CoA. Acetaldehyde + CoA + NAD+ <=> Acetyl-CoA + NADH + H+ (R00228, EC 1.2.1.10). Catalysed by acetaldehyde/propanal dehydrogenase: QEO92_31655.
8. New starting compound: 4-Methylcatechol <=> 2-Hydroxy-5-methyl-cis,cis-muconic semialdehyde. 4-Methylcatechol + Oxygen <=> 2-Hydroxy-5-methyl-cis,cis-muconic semialdehyde (R05295, EC 1.13.11.2). Catalysed by catechol 2,3-dioxygenase: QEO92_31590; catechol 2,3-dioxygenase: QEO92_03780.
9. 2-Hydroxy-5-methyl-cis,cis-muconic semialdehyde <=> 2-Hydroxy-5-methyl-cis,cis-muconate. Reaction R05353.
10. 2-Hydroxy-5-methyl-cis,cis-muconate <=> 2-Oxo-5-methyl-cis-muconate (R05389, EC 5.3.2.6). Catalysed by 4-oxalocrotonate tautomerase: QEO92_22865.
11. 2-Oxo-5-methyl-cis-muconate <=> 2-Hydroxy-cis-hex-2,4-dienoate. Reaction R05374.
12. 2-Hydroxy-cis-hex-2,4-dienoate <=> 4-Hydroxy-2-oxohexanoic acid. Reaction R05864.
13. 4-Hydroxy-2-oxohexanoic acid <=> Pyruvate + Propanal. Propanal + Pyruvate <=> 4-Hydroxy-2-oxohexanoic acid (R05298, EC 4.1.3.43). Catalysed by 4-hydroxy-2-oxovalerate/4-hydroxy-2-oxohexanoate aldolase: dmpG.
14. Propanal <=> Propanoyl-CoA. Propanal + NAD+ + CoA <=> Propanoyl-CoA + NADH + H+ (R09097, EC 1.2.1.87). Catalysed by acetaldehyde/propanal dehydrogenase: QEO92_31655.

[Ubiquinone biosynthesis, O2-independent, prokaryotes, chorismate (+ polyprenyl-PP) => ubiquinol (module M00989, partly present)]
1. Chorismate <=> 4-Hydroxybenzoate. Reaction R01302.
2. 4-Hydroxybenzoate + all-trans-Polyprenyl diphosphate <=> 4-Hydroxy-3-polyprenylbenzoate. all-trans-Polyprenyl diphosphate + 4-Hydroxybenzoate <=> 4-Hydroxy-3-polyprenylbenzoate + Diphosphate (R05000, EC 2.5.1.39). Catalysed by 4-hydroxybenzoate polyprenyltransferase: ubiA (QEO92_02520).
3. 4-Hydroxy-3-polyprenylbenzoate <=> 2-Polyprenylphenol. 2-Polyprenylphenol + CO2 <=> 4-Hydroxy-3-polyprenylbenzoate (R04985, EC 4.1.1.98). Catalysed by 4-hydroxy-3-polyprenylbenzoate decarboxylase: QEO92_30600; flavin prenyltransferase: QEO92_29955.
4. 2-Polyprenylphenol <=> 2-Polyprenyl-6-hydroxyphenol. 2-Polyprenylphenol + Prephenate + Acceptor <=> 2-Polyprenyl-6-hydroxyphenol + Phenylpyruvate + CO2 + Reduced acceptor (R13439, EC 1.97.1.15). Catalysed by 2-(all-trans-polyprenyl)phenol 6-hydroxylase (prephenate) UbiU: QEO92_30565; 2-(all-trans-polyprenyl)phenol 6-hydroxylase (prephenate) UbiV: QEO92_30560.
5. 2-Polyprenyl-6-hydroxyphenol <=> 2-Polyprenyl-6-methoxyphenol. 2-Polyprenyl-6-hydroxyphenol + S-Adenosyl-L-methionine <=> 2-Polyprenyl-6-methoxyphenol + S-Adenosyl-L-homocysteine (R08769, EC 2.1.1.222). Catalysed by 2-polyprenyl-6-hydroxyphenyl methylase / 3-demethylubiquinone-9 3-methyltransferase: ubiG (QEO92_20420).
6. 2-Polyprenyl-6-methoxyphenol <=> 2-Methoxy-6-all-trans-polyprenyl-1,4-benzoquinol. 2-Polyprenyl-6-methoxyphenol + Prephenate + Acceptor <=> 2-Methoxy-6-all-trans-polyprenyl-1,4-benzoquinol + Phenylpyruvate + CO2 + Reduced acceptor (R13440, EC 1.97.1.15). Catalysed by 2-(all-trans-polyprenyl)phenol 6-hydroxylase (prephenate) UbiU: QEO92_30565; 2-(all-trans-polyprenyl)phenol 6-hydroxylase (prephenate) UbiV: QEO92_30560.
7. 2-Methoxy-6-all-trans-polyprenyl-1,4-benzoquinol <=> 5-Methoxy-2-methyl-3-(all-trans-polyprenyl)benzene-1,4-diol. S-Adenosyl-L-methionine + 2-Methoxy-6-all-trans-polyprenyl-1,4-benzoquinol <=> S-Adenosyl-L-homocysteine + 5-Methoxy-2-methyl-3-(all-trans-polyprenyl)benzene-1,4-diol (R09737, EC 2.1.1.201). Catalysed by demethylmenaquinone methyltransferase / 2-methoxy-6-polyprenyl-1,4-benzoquinol methylase: ubiE (QEO92_26830).
8. 5-Methoxy-2-methyl-3-(all-trans-polyprenyl)benzene-1,4-diol <=> 3-Demethylubiquinol. 5-Methoxy-2-methyl-3-(all-trans-polyprenyl)benzene-1,4-diol + Prephenate + Acceptor <=> 3-Demethylubiquinol + Phenylpyruvate + CO2 + Reduced acceptor (R13441, EC 1.97.1.15). Catalysed by 2-(all-trans-polyprenyl)phenol 6-hydroxylase (prephenate) UbiU: QEO92_30565; 2-(all-trans-polyprenyl)phenol 6-hydroxylase (prephenate) UbiV: QEO92_30560.
9. 3-Demethylubiquinol <=> Ubiquinol. S-Adenosyl-L-methionine + 3-Demethylubiquinol <=> S-Adenosyl-L-homocysteine + Ubiquinol (R12657, EC 2.1.1.64). Catalysed by 2-polyprenyl-6-hydroxyphenyl methylase / 3-demethylubiquinone-9 3-methyltransferase: ubiG.

[De novo pyrimidine biosynthesis, glutamine (+ PRPP) => UMP (module M00051, partly present)]
1. L-Glutamine <=> Carbamoyl phosphate. 2 ATP + L-Glutamine + HCO3- + H2O <=> 2 ADP + Orthophosphate + L-Glutamate + Carbamoyl phosphate (R00575, EC 6.3.5.5). Catalysed by carbamoyl-phosphate synthase large subunit: carB (QEO92_12285); carbamoyl-phosphate synthase small subunit: carA (QEO92_12230).
2. Carbamoyl phosphate <=> N-Carbamoyl-L-aspartate. Carbamoyl phosphate + L-Aspartate <=> Orthophosphate + N-Carbamoyl-L-aspartate (R01397, EC 2.1.3.2). Catalysed by aspartate carbamoyltransferase catalytic subunit: QEO92_06745.
3. N-Carbamoyl-L-aspartate <=> (S)-Dihydroorotate. (S)-Dihydroorotate + H2O <=> N-Carbamoyl-L-aspartate (R01993, EC 3.5.2.3). Catalysed by dihydroorotase: pyrC (QEO92_00430), QEO92_06740, QEO92_18780, QEO92_28125.
4. (S)-Dihydroorotate <=> Orotate. (S)-Dihydroorotate + Quinone <=> Orotate + Hydroquinone (R01868, EC 1.3.5.2). Catalysed by dihydroorotate dehydrogenase: QEO92_00950.
5. Orotate + 5-Phospho-alpha-D-ribose 1-diphosphate <=> Orotidine 5'-phosphate. Orotidine 5'-phosphate + Diphosphate <=> Orotate + 5-Phospho-alpha-D-ribose 1-diphosphate (R01870, EC 2.4.2.10). Catalysed by orotate phosphoribosyltransferase: QEO92_00440.
6. Orotidine 5'-phosphate <=> UMP. Orotidine 5'-phosphate <=> UMP + CO2 (R00965, EC 4.1.1.23). Catalysed by orotidine-5'-phosphate decarboxylase: pyrF (QEO92_26660).

[Pyrimidine deoxyribonucleotide biosynthesis, UDP => dTTP (module M00938, partly present)]
1. UDP <=> dUDP. Reaction R02018 (QEO92_07520), as in step 7 of module M00053.
2. dUDP <=> dUTP. Reaction R02331 (ndk), as in step 8 of module M00053.
3. dUTP <=> dUMP. dUTP + H2O <=> dUMP + Diphosphate (R02100, EC 3.6.1.23). Catalysed by dUTP diphosphatase: dut (QEO92_26735).
4. dUMP <=> dTMP. dUMP + 5,10-Methylenetetrahydrofolate <=> Dihydrofolate + dTMP (R02101, EC 2.1.1.45). Catalysed by thymidylate synthase: thyA (QEO92_10975).
5. dTMP <=> dTDP. ATP + dTMP <=> ADP + dTDP (R02094, EC 2.7.4.9). Catalysed by dTMP kinase: tmk (QEO92_09900).
6. dTDP <=> dTTP. ATP + dTDP <=> ADP + dTTP (R02093, EC 2.7.4.6). Catalysed by nucleoside-diphosphate kinase: ndk.

[Betaine degradation, bacteria, betaine => pyruvate (module M00975, partly present)]
1. Betaine <=> N,N-Dimethylglycine. Betaine + NADH + H+ + Oxygen <=> N,N-Dimethylglycine + NAD+ + Formaldehyde + H2O (R13016, EC 1.14.13.251). Catalysed by glycine betaine monooxygenase A: QEO92_02555.
2. N,N-Dimethylglycine <=> Sarcosine. N,N-Dimethylglycine + Tetrahydrofolate + Electron-transferring flavoprotein <=> Sarcosine + 5,10-Methylenetetrahydrofolate + Reduced electron-transferring flavoprotein (R01565, EC 1.5.8.4). Catalysed by dimethylglycine dehydrogenase: QEO92_10585.
3. Sarcosine <=> Glycine. Sarcosine + H2O + Oxygen <=> Glycine + Formaldehyde + Hydrogen peroxide (R00610, EC 1.5.3.1). Catalysed by sarcosine oxidase, subunit alpha: QEO92_17020; sarcosine oxidase, subunit beta: QEO92_17030; sarcosine oxidase, subunit delta: QEO92_17025; sarcosine oxidase, subunit gamma: QEO92_17015. Alternatively: Sarcosine + Tetrahydrofolate + Oxygen <=> Glycine + 5,10-Methylenetetrahydrofolate + Hydrogen peroxide (R12967, EC 1.5.3.24). Catalysed by sarcosine oxidase, subunit alpha: QEO92_17020; sarcosine oxidase, subunit beta: QEO92_17030; sarcosine oxidase, subunit delta: QEO92_17025; sarcosine oxidase, subunit gamma: QEO92_17015.
4. Glycine <=> L-Serine. Reaction R00945 (glyA), as in step 1 of module M00140.
5. L-Serine <=> Pyruvate. L-Serine <=> Pyruvate + Ammonia (R00220, EC 4.3.1.17, 4.3.1.19). Catalysed by L-serine dehydratase: QEO92_10145; threonine dehydratase: ilvA (QEO92_07720), QEO92_12915, eutB (QEO92_19415), QEO92_22025, QEO92_26745.

[NAD biosynthesis, tryptophan => quinolinate => NAD (module M00912, partly present)]
1. L-Tryptophan <=> L-Formylkynurenine. L-Tryptophan + Oxygen <=> L-Formylkynurenine (R00678, EC 1.13.11.11). Catalysed by tryptophan 2,3-dioxygenase: kynA (QEO92_30475).
2. L-Formylkynurenine <=> L-Kynurenine. Reaction R01959.
3. L-Kynurenine <=> 3-Hydroxy-L-kynurenine. Reaction R01960.
4. 3-Hydroxy-L-kynurenine <=> 3-Hydroxyanthranilate. 3-Hydroxy-L-kynurenine + H2O <=> 3-Hydroxyanthranilate + L-Alanine (R02668, EC 3.7.1.3). Catalysed by kynureninase: kynU (QEO92_23225).
5. 3-Hydroxyanthranilate <=> 2-Amino-3-carboxymuconate semialdehyde. Reaction R02665.
6. 2-Amino-3-carboxymuconate semialdehyde <=> Quinolinate. Quinolinate + H2O <=> 2-Amino-3-carboxymuconate semialdehyde (R04293). Non-enzymatic.
7. Quinolinate <=> Nicotinate D-ribonucleotide. Reaction R03348 (nadC), as in step 3 of module M00115.
8. Nicotinate D-ribonucleotide <=> Deamino-NAD+. Reaction R03005 (QEO92_23350), as in step 4 of module M00115.
9. Deamino-NAD+ <=> NAD+. Reaction R00189 (nadE, QEO92_09260), as in step 5 of module M00115. Alternatively: Reaction R00257 (QEO92_24500), as in step 5 of module M00115.

[PreQ1 biosynthesis, GTP => 7-Aminomethyl-7-deazaguanine (module M00988, partly present)]
1. GTP <=> Formamidopyrimidine nucleoside triphosphate. Reaction R00428 (folE), as in step 1 of module M00126.
2. Formamidopyrimidine nucleoside triphosphate <=> 2,5-Diaminopyrimidine nucleoside triphosphate. Reaction R05046 (folE), as in step 2 of module M00126.
3. 2,5-Diaminopyrimidine nucleoside triphosphate <=> 2,5-Diamino-6-(5'-triphosphoryl-3',4'-trihydroxy-2'-oxopentyl)-amino-4-oxopyrimidine. Reaction R05048 (folE), as in step 3 of module M00126.
4. 2,5-Diamino-6-(5'-triphosphoryl-3',4'-trihydroxy-2'-oxopentyl)-amino-4-oxopyrimidine <=> 7,8-Dihydroneopterin 3'-triphosphate. Reaction R04639 (folE), as in step 4 of module M00126.
5. 7,8-Dihydroneopterin 3'-triphosphate <=> 6-Carboxy-5,6,7,8-tetrahydropterin. Reaction R09959.
6. 6-Carboxy-5,6,7,8-tetrahydropterin <=> 7-Carboxy-7-carbaguanine. Reaction R10002.
7. 7-Carboxy-7-carbaguanine <=> 7-Cyano-7-carbaguanine. 2 ATP + Ammonia + 7-Carboxy-7-carbaguanine <=> 2 AMP + 2 Diphosphate + 7-Cyano-7-carbaguanine (R09978, EC 6.3.4.20). Catalysed by 7-cyano-7-deazaguanine synthase: queC (QEO92_16735), QEO92_27955.
8. 7-Cyano-7-carbaguanine <=> 7-Aminomethyl-7-carbaguanine. 7-Aminomethyl-7-carbaguanine + 2 NADP+ <=> 7-Cyano-7-carbaguanine + 2 NADPH + 2 H+ (R07605, EC 1.7.1.13). Catalysed by 7-cyano-7-deazaguanine reductase: queF (QEO92_12770).

[Formaldehyde assimilation, serine pathway (module M00346, partly present)]
1. Glycine <=> L-Serine. Reaction R00945 (glyA), as in step 1 of module M00140.
2. L-Serine <=> Hydroxypyruvate. Reaction R00588.
3. Hydroxypyruvate <=> D-Glycerate. D-Glycerate + NAD+ <=> Hydroxypyruvate + NADH + H+ (R01388, EC 1.1.1.26, 1.1.1.29, 1.1.1.81). Catalysed by glyoxylate reductase: QEO92_25655; glycerate dehydrogenase: QEO92_00495; glyoxylate/hydroxypyruvate reductase: QEO92_25895.
4. D-Glycerate <=> 2-Phospho-D-glycerate. D-Glycerate + ATP <=> 2-Phospho-D-glycerate + ADP (R08572, EC 2.7.1.165). Catalysed by glycerate 2-kinase: QEO92_29840.
5. 2-Phospho-D-glycerate <=> Phosphoenolpyruvate. Reaction R00658 (eno), as in step 9 of module M00001.
6. Phosphoenolpyruvate <=> Oxaloacetate. Reaction R00345.
7. Oxaloacetate <=> (S)-Malate. Reaction R00342 (mdh), as in step 10 of module M00009.
8. (S)-Malate <=> L-Malyl-CoA. Reaction R01256.
9. L-Malyl-CoA <=> Glyoxylate. Reaction R00473.
10. Glyoxylate <=> Glycine. Reaction R00588.

[Tyrosine degradation, tyrosine => homogentisate (module M00044, partly present)]
1. L-Tyrosine <=> 3-(4-Hydroxyphenyl)pyruvate. L-Tyrosine + 2-Oxoglutarate <=> 3-(4-Hydroxyphenyl)pyruvate + L-Glutamate (R00734, EC 2.6.1.1, 2.6.1.9). Catalysed by aspartate aminotransferase: QEO92_12395; histidinol-phosphate aminotransferase: QEO92_04470, hisC.
2. 3-(4-Hydroxyphenyl)pyruvate <=> Homogentisate. 3-(4-Hydroxyphenyl)pyruvate + Oxygen <=> Homogentisate + CO2 (R02521, EC 1.13.11.27). Catalysed by 4-hydroxyphenylpyruvate dioxygenase: hppD (QEO92_18825).
3. Homogentisate <=> 4-Maleylacetoacetate. Homogentisate + Oxygen <=> 4-Maleylacetoacetate (R02519, EC 1.13.11.5). Catalysed by homogentisate 1,2-dioxygenase: hmgA (QEO92_18810), hmgA (QEO92_33075).
4. 4-Maleylacetoacetate <=> 4-Fumarylacetoacetate (R03181, EC 5.2.1.2). Catalysed by maleylacetoacetate isomerase: maiA (QEO92_18800), maiA (QEO92_31505), maiA (QEO92_33065).
5. 4-Fumarylacetoacetate <=> Acetoacetate + Fumarate. Acetoacetate + Fumarate <=> 4-Fumarylacetoacetate + H2O (R01364, EC 3.7.1.2). Catalysed by fumarylacetoacetase: fahA (QEO92_33070); fumarylacetoacetate (FAA) hydrolase: QEO92_18805.

[Pyridoxal phosphate biosynthesis, erythrose-4P => pyridoxal-P (module M00124, partly present)]
1. D-Erythrose 4-phosphate <=> 4-Phospho-D-erythronate. Reaction R01825.
2. 4-Phospho-D-erythronate <=> 2-Oxo-3-hydroxy-4-phosphobutanoate. Reaction R04210.
3. 2-Oxo-3-hydroxy-4-phosphobutanoate <=> O-Phospho-4-hydroxy-L-threonine. O-Phospho-4-hydroxy-L-threonine + 2-Oxoglutarate <=> 2-Oxo-3-hydroxy-4-phosphobutanoate + L-Glutamate (R05085, EC 2.6.1.52). Catalysed by phosphoserine aminotransferase: QEO92_16285.
4. O-Phospho-4-hydroxy-L-threonine <=> 2-Amino-3-oxo-4-phosphonooxybutyrate. O-Phospho-4-hydroxy-L-threonine + NAD+ <=> 2-Amino-3-oxo-4-phosphonooxybutyrate + NADH + H+ (R05681, EC 1.1.1.262). Catalysed by 4-hydroxythreonine-4-phosphate dehydrogenase: pdxA (QEO92_05005).
5. 2-Amino-3-oxo-4-phosphonooxybutyrate <=> 3-Amino-2-oxopropyl phosphate. 2-Amino-3-oxo-4-phosphonooxybutyrate <=> 3-Amino-2-oxopropyl phosphate + CO2 (R07406, EC 1.1.1.262). Catalysed by 4-hydroxythreonine-4-phosphate dehydrogenase: pdxA.
6. 3-Amino-2-oxopropyl phosphate <=> Pyridoxine phosphate. 3-Amino-2-oxopropyl phosphate + 1-Deoxy-D-xylulose 5-phosphate <=> Pyridoxine phosphate + Orthophosphate + 2 H2O (R05838, EC 2.6.99.2). Catalysed by pyridoxine 5-phosphate synthase: QEO92_10785.
7. Pyridoxine phosphate <=> Pyridoxal phosphate. Pyridoxine phosphate + Oxygen <=> Hydrogen peroxide + Pyridoxal phosphate (R00278, EC 1.4.3.5). Catalysed by pyridoxamine 5'-phosphate oxidase: pdxH (QEO92_02840).

[Purine degradation, xanthine => urea (module M00546, partly present)]
1. Xanthine <=> Urate. Reaction R02103 (QEO92_18010, QEO92_20190, QEO92_18015, QEO92_20185, xdhA, xdhB, QEO92_19610, QEO92_18020, QEO92_20180), as in step 7 of module M00958.
2. Urate <=> 5-Hydroxyisourate. Urate + NADH + H+ + Oxygen <=> 5-Hydroxyisourate + NAD+ + H2O (R09514, EC 1.14.13.113). Catalysed by FAD-dependent urate hydroxylase: QEO92_06980, QEO92_07030.
3. 5-Hydroxyisourate <=> 5-Hydroxy-2-oxo-4-ureido-2,5-dihydro-1H-imidazole-5-carboxylate. 5-Hydroxyisourate + H2O <=> 5-Hydroxy-2-oxo-4-ureido-2,5-dihydro-1H-imidazole-5-carboxylate (R06601, EC 3.5.2.17). Catalysed by 5-hydroxyisourate hydrolase: uraH (QEO92_13165).
4. 5-Hydroxy-2-oxo-4-ureido-2,5-dihydro-1H-imidazole-5-carboxylate <=> (S)-Allantoin. Reaction R06604.
5. (S)-Allantoin <=> Allantoate. (S)-Allantoin + H2O <=> Allantoate (R02425, EC 3.5.2.5). Catalysed by allantoinase: QEO92_12065; allantoinase: puuE (QEO92_13205), QEO92_28055.
6. Allantoate <=> Urea. Allantoate + H2O <=> (S)-Ureidoglycolate + Urea (R02422, EC 3.5.3.4). Catalysed by allantoicase: alc (QEO92_13195).

[Methylcitrate cycle (module M00982, partly present)]
1. Oxaloacetate + Propanoyl-CoA <=> 2-Methylcitrate. Reaction R00931.
2. 2-Methylcitrate <=> 2-Methyl-trans-aconitate. Reaction R11263.
3. 2-Methyl-trans-aconitate <=> (Z)-But-2-ene-1,2,3-tricarboxylate. Reaction R11264.
4. (Z)-But-2-ene-1,2,3-tricarboxylate <=> (2S,3R)-3-Hydroxybutane-1,2,3-tricarboxylate. (2S,3R)-3-Hydroxybutane-1,2,3-tricarboxylate <=> (Z)-But-2-ene-1,2,3-tricarboxylate + H2O (R04425, EC 4.2.1.99). Catalysed by aconitate hydratase A / 2-methylisocitrate dehydratase: acnA.
5. (2S,3R)-3-Hydroxybutane-1,2,3-tricarboxylate <=> Succinate. (2S,3R)-3-Hydroxybutane-1,2,3-tricarboxylate <=> Pyruvate + Succinate (R00409, EC 4.1.3.30). Catalysed by isocitrate/methylisocitrate lyase: aceA.
6. Succinate <=> Fumarate. Reaction R02164 (sdhA, QEO92_21365, sdhC, sdhD), as in step 8 of module M00009.
7. Fumarate <=> (S)-Malate. Reaction R01082 (fumC), as in step 9 of module M00009.
8. (S)-Malate <=> Oxaloacetate. Reaction R00342 (mdh), as in step 10 of module M00009.

[Glucuronate degradation, glucuronate => pyruvate + glyceraldehyde-3P (module M00061, partly present)]
1. D-Glucuronate <=> D-Fructuronate. Reaction R01482.
2. D-Fructuronate <=> D-Mannonate. D-Mannonate + NAD+ <=> D-Fructuronate + NADH + H+ (R02454, EC 1.1.1.57). Catalysed by fructuronate reductase: QEO92_01100.
3. D-Mannonate <=> 2-Dehydro-3-deoxy-D-gluconate. D-Mannonate <=> 2-Dehydro-3-deoxy-D-gluconate + H2O (R05606, EC 4.2.1.8). Catalysed by mannonate dehydratase: uxuA (QEO92_02780), uxuA (QEO92_15350).
4. 2-Dehydro-3-deoxy-D-gluconate <=> 2-Dehydro-3-deoxy-6-phospho-D-gluconate. ATP + 2-Dehydro-3-deoxy-D-gluconate <=> ADP + 2-Dehydro-3-deoxy-6-phospho-D-gluconate (R01541, EC 2.7.1.45). Catalysed by 2-dehydro-3-deoxygluconokinase: QEO92_12950.
5. 2-Dehydro-3-deoxy-6-phospho-D-gluconate <=> Pyruvate + D-Glyceraldehyde 3-phosphate. Reaction R05605 (QEO92_27140), as in step 4 of module M00008.

[Pantothenate biosynthesis, valine/L-aspartate => pantothenate (module M00119, partly present)]
1. L-Valine <=> 3-Methyl-2-oxobutanoic acid. Reaction R01214 (QEO92_03620, QEO92_15105, QEO92_31155), as in step 5 of module M00019.
2. 3-Methyl-2-oxobutanoic acid <=> 2-Dehydropantoate. 5,10-Methylenetetrahydrofolate + 3-Methyl-2-oxobutanoic acid + H2O <=> Tetrahydrofolate + 2-Dehydropantoate (R01226, EC 2.1.2.11). Catalysed by 3-methyl-2-oxobutanoate hydroxymethyltransferase: panB (QEO92_27635).
3. 2-Dehydropantoate <=> (R)-Pantoate. (R)-Pantoate + NADP+ <=> 2-Dehydropantoate + NADPH + H+ (R02472, EC 1.1.1.169). Catalysed by 2-dehydropantoate 2-reductase: QEO92_07430, QEO92_13685, QEO92_29530.
4. New starting compound: L-Aspartate <=> beta-Alanine. Reaction R00489.
5. (R)-Pantoate + beta-Alanine <=> Pantothenate. ATP + (R)-Pantoate + beta-Alanine <=> AMP + Diphosphate + Pantothenate (R02473, EC 6.3.2.1). Catalysed by pantoate--beta-alanine ligase: panC (QEO92_27630).

[Proline metabolism (module M00972, partly present)]
1. L-Ornithine <=> L-Glutamate 5-semialdehyde. L-Ornithine + 2-Oxoglutarate <=> L-Glutamate 5-semialdehyde + L-Glutamate (R00667, EC 2.6.1.13). Catalysed by ornithine--oxo-acid transaminase: rocD (QEO92_14650).
2. L-Glutamate 5-semialdehyde <=> (S)-1-Pyrroline-5-carboxylate. L-Glutamate 5-semialdehyde <=> (S)-1-Pyrroline-5-carboxylate + H2O (R03314). Non-enzymatic.
3. (S)-1-Pyrroline-5-carboxylate <=> L-Proline. L-Proline + NAD+ <=> (S)-1-Pyrroline-5-carboxylate + NADH + H+ (R01248, EC 1.5.1.2). Catalysed by pyrroline-5-carboxylate reductase: proC. Alternatively: Reaction R01251 (proC), as in step 4 of module M00015.
4. L-Proline <=> (S)-1-Pyrroline-5-carboxylate. Reaction R01253 (putA), as in step 1 of module M00970.

[Phenylalanine biosynthesis, chorismate => phenylpyruvate => phenylalanine (module M00024, partly present)]
1. Chorismate <=> Prephenate (R01715, EC 5.4.99.5). Catalysed by chorismate mutase: QEO92_21690.
2. Prephenate <=> Phenylpyruvate. Prephenate <=> Phenylpyruvate + H2O + CO2 (R01373, EC 4.2.1.51). Catalysed by prephenate dehydratase: QEO92_25625.
3. Phenylpyruvate <=> L-Phenylalanine. L-Phenylalanine + 2-Oxoglutarate <=> Phenylpyruvate + L-Glutamate (R00694, EC 2.6.1.1, 2.6.1.9). Catalysed by aspartate aminotransferase: QEO92_12395; histidinol-phosphate aminotransferase: QEO92_04470, hisC.

[GABA (gamma-Aminobutyrate) shunt (module M00027, partly present)]
1. L-Glutamate <=> 4-Aminobutanoate. Reaction R00261.
2. 4-Aminobutanoate <=> Succinate semialdehyde. 4-Aminobutanoate + Pyruvate <=> Succinate semialdehyde + L-Alanine (R10178, EC 2.6.1.96). Catalysed by 4-aminobutyrate---pyruvate transaminase: QEO92_22040.
3. Succinate semialdehyde <=> Succinate. Succinate semialdehyde + NAD+ + H2O <=> Succinate + NADH + H+ (R00713, EC 1.2.1.16). Catalysed by succinate-semialdehyde dehydrogenase / glutarate-semialdehyde dehydrogenase: gabD (QEO92_07530), QEO92_17545, QEO92_27295, QEO92_28915, QEO92_29745, QEO92_31350. Alternatively: Succinate semialdehyde + NADP+ + H2O <=> Succinate + NADPH + H+ (R00714, EC 1.2.1.16, 1.2.1.79). Catalysed by succinate-semialdehyde dehydrogenase / glutarate-semialdehyde dehydrogenase: gabD, QEO92_17545, QEO92_27295, QEO92_28915, QEO92_29745, QEO92_31350.

[Methionine degradation (module M00035, partly present)]
1. L-Methionine <=> S-Adenosyl-L-methionine. Orthophosphate + Diphosphate + S-Adenosyl-L-methionine <=> ATP + L-Methionine + H2O (R00177, EC 2.5.1.6). Catalysed by S-adenosylmethionine synthetase: metK (QEO92_00240).
2. S-Adenosyl-L-methionine <=> S-Adenosyl-L-homocysteine. S-Adenosyl-L-methionine + DNA cytosine <=> S-Adenosyl-L-homocysteine + 5-Methylcytosine in DNA (R04858, EC 2.1.1.37). Catalysed by DNA (cytosine-5)-methyltransferase 1: dcm (QEO92_28455).
3. S-Adenosyl-L-homocysteine <=> L-Homocysteine. S-Adenosyl-L-homocysteine + H2O <=> Adenosine + L-Homocysteine (R00192, EC 3.13.2.1). Catalysed by adenosylhomocysteinase: ahcY (QEO92_23730).
4. L-Serine + L-Homocysteine <=> L-Cystathionine. Reaction R01290.

[GABA biosynthesis, prokaryotes, putrescine => GABA (module M00136, partly present)]
1. Putrescine <=> gamma-L-Glutamylputrescine. Reaction R07414.
2. gamma-L-Glutamylputrescine <=> gamma-Glutamyl-gamma-aminobutyraldehyde. gamma-L-Glutamylputrescine + H2O + Oxygen <=> gamma-Glutamyl-gamma-aminobutyraldehyde + Ammonia + Hydrogen peroxide (R07415, EC 1.4.3.-). Catalysed by gamma-glutamylputrescine oxidase: QEO92_01670, QEO92_01820.
3. gamma-Glutamyl-gamma-aminobutyraldehyde <=> 4-(L-gamma-Glutamylamino)butanoate. gamma-Glutamyl-gamma-aminobutyraldehyde + NAD+ + H2O <=> 4-(L-gamma-Glutamylamino)butanoate + NADH + H+ (R07417, EC 1.2.1.99). Catalysed by 4-(gamma-glutamylamino)butanal dehydrogenase: QEO92_21240. Alternatively: gamma-Glutamyl-gamma-aminobutyraldehyde + NADP+ + H2O <=> 4-(L-gamma-Glutamylamino)butanoate + NADPH + H+ (R07418, EC 1.2.1.99). Catalysed by 4-(gamma-glutamylamino)butanal dehydrogenase: QEO92_21240.
4. 4-(L-gamma-Glutamylamino)butanoate <=> 4-Aminobutanoate. Reaction R07419.

[CMP-KDO biosynthesis, ribulose-5P => CMP-KDO (module M00063, partly present)]
1. D-Ribulose 5-phosphate <=> D-Arabinose 5-phosphate. D-Arabinose 5-phosphate <=> D-Ribulose 5-phosphate (R01530, EC 5.3.1.13). Catalysed by arabinose-5-phosphate isomerase: QEO92_16750.
2. D-Arabinose 5-phosphate <=> 3-Deoxy-D-manno-octulosonate 8-phosphate. 3-Deoxy-D-manno-octulosonate 8-phosphate + Orthophosphate <=> Phosphoenolpyruvate + D-Arabinose 5-phosphate + H2O (R03254, EC 2.5.1.55). Catalysed by 2-dehydro-3-deoxyphosphooctonate aldolase (KDO 8-P synthase): kdsA (QEO92_08740).
3. 3-Deoxy-D-manno-octulosonate 8-phosphate <=> 3-Deoxy-D-manno-octulosonate. Reaction R03350.
4. 3-Deoxy-D-manno-octulosonate <=> CMP-3-deoxy-D-manno-octulosonate. CTP + 3-Deoxy-D-manno-octulosonate <=> Diphosphate + CMP-3-deoxy-D-manno-octulosonate (R03351, EC 2.7.7.38). Catalysed by 3-deoxy-manno-octulosonate cytidylyltransferase (CMP-KDO synthetase): QEO92_25630.

[Isoleucine biosynthesis, pyruvate => 2-oxobutanoate (module M00535, partly present)]
1. Pyruvate <=> (R)-2-Methylmalate. Reaction R07399.
2. (R)-2-Methylmalate <=> 2-Methylmaleate. (R)-2-Methylmalate <=> 2-Methylmaleate + H2O (R03896, EC 4.2.1.35). Catalysed by 3-isopropylmalate/(R)-2-methylmalate dehydratase large subunit: leuC; 3-isopropylmalate/(R)-2-methylmalate dehydratase small subunit: leuD.
3. 2-Methylmaleate <=> D-erythro-3-Methylmalate. 2-Methylmaleate + H2O <=> D-erythro-3-Methylmalate (R03898, EC 4.2.1.35). Catalysed by 3-isopropylmalate/(R)-2-methylmalate dehydratase large subunit: leuC; 3-isopropylmalate/(R)-2-methylmalate dehydratase small subunit: leuD.
4. D-erythro-3-Methylmalate <=> 2-Oxobutanoate. 2-Oxobutanoate + CO2 + NADH + H+ <=> D-erythro-3-Methylmalate + NAD+ (R00994, EC 1.1.1.85). Catalysed by 3-isopropylmalate dehydrogenase: leuB.

[Thiamine biosynthesis, archaea, AIR (+ NAD+) => TMP/TPP (module M00896, partly present)]
1. Glycine + NAD+ <=> ADP-5-ethyl-4-methylthiazole-2-carboxylate. Reaction R12026.
2. ADP-5-ethyl-4-methylthiazole-2-carboxylate <=> 2-(2-Carboxy-4-methylthiazol-5-yl)ethyl phosphate. Reaction R10711.
3. New starting compound: Aminoimidazole ribotide <=> 4-Amino-2-methyl-5-(phosphooxymethyl)pyrimidine. Aminoimidazole ribotide + S-Adenosyl-L-methionine <=> 4-Amino-2-methyl-5-(phosphooxymethyl)pyrimidine + 5'-Deoxyadenosine + L-Methionine + Formate + CO (R03472, EC 4.1.99.17). Catalysed by phosphomethylpyrimidine synthase: thiC (QEO92_23015).
4. 4-Amino-2-methyl-5-(phosphooxymethyl)pyrimidine <=> 4-Amino-5-hydroxymethyl-2-methylpyrimidine diphosphate. Reaction R04509 (thiD), as in step 3 of module M00899.
5. 4-Amino-5-hydroxymethyl-2-methylpyrimidine diphosphate + 2-(2-Carboxy-4-methylthiazol-5-yl)ethyl phosphate <=> Thiamin monophosphate. 4-Amino-5-hydroxymethyl-2-methylpyrimidine diphosphate + 2-(2-Carboxy-4-methylthiazol-5-yl)ethyl phosphate <=> Thiamin monophosphate + Diphosphate + CO2 (R10712, EC 2.5.1.3). Catalysed by thiamine-phosphate pyrophosphorylase: QEO92_16600, thiE.
6. Thiamin monophosphate <=> Thiamin diphosphate. Reaction R00617.

[Dimethylsulfoniopropionate (DMSP) degradation, demethylation pathway, DMSP => methanethiol (module M00990, partly present)]
1. S,S-Dimethyl-beta-propiothetin <=> 3-(Methylthio)propanoate. Reaction R10333.
2. 3-(Methylthio)propanoate <=> 3-(Methylthio)propanoyl-CoA. ATP + 3-(Methylthio)propanoate + CoA <=> AMP + Diphosphate + 3-(Methylthio)propanoyl-CoA (R10820, EC 6.2.1.44). Catalysed by 3-(methylthio)propionyl---CoA ligase: QEO92_22845, QEO92_31190.
